Vitamin B12 metabolism in Streptococcus agalactiae CCUG 45061
Subsystem of AGORA2 Streptococcus agalactiae CCUG 45061, a genome-scale metabolic model of Streptococcus agalactiae CCUG 45061, version 2.01. It holds 10 reactions.

reaction | equation | compartment | EC | gene rule | PMID
CBIAT: Cobinamide adenyltransferase | ATP + Cobinamide + H+ <=> Adenosyl cobinamide + triphosphate(5-) | cytosol | 2.5.1.17 | - | -
ADOCBIK: Adenosyl cobinamide kinase | Adenosyl cobinamide + ATP => Adenosyl cobinamide phosphate + ADP + H+ | cytosol | 2.7.1.156 | - | -
ACBIPGT: Adenosyl cobinamide phosphate guanyltransferase | Adenosyl cobinamide phosphate + GTP + H+ => Adenosine-GDP-cobinamide + Diphosphate | cytosol | 2.7.1.156 | - | -
ADOCBLS: Adenosylcobalamin 5-phosphate synthase | Adenosine-GDP-cobinamide + N1-(alpha-D-ribosyl)-5,6-dimethylbenzimidazole => Adenosylcobalamin + GMP + H+ | cytosol | 3.1.3.73 | - | -
CPPPGO2: Oxygen Independent coproporphyrinogen-III oxidase | 2 S-Adenosyl-L-methionine + Coproporphyrinogen III => 2 CO2 + 2 5-Deoxyadenosine + 2 L-methionine + Protoporphyrinogen IX | cytosol | 1.3.99.22 | - | -
PPPGO3: protoporphyrinogen oxidase (anaerobic) | 3 Fumarate + Protoporphyrinogen IX => Protoporphyrin + 3 Succinate | cytosol | 1.3.3.4 | - | -
RZ5PP: alpha-ribazole 5-phosphate phosphatase | N1-(5-Phospho-alpha-D-ribosyl)-5,6-dimethylbenzimidazole + H2O => phosphate + N1-(alpha-D-ribosyl)-5,6-dimethylbenzimidazole | cytosol | 3.1.3.- | - | -
UPP3MT: uroporphyrinogen methyltransferase | 2 S-Adenosyl-L-methionine + Uroporphyrinogen III => 2 S-Adenosyl-L-homocysteine + dihydrosirohydrochlorin + H+ | cytosol | 2.1.1.107 | - | -
SHCHD2: sirohydrochlorin dehydrogenase (NAD) | dihydrosirohydrochlorin + NAD+ => H+ + NADH + sirohydrochlorin | cytosol | 1.3.1.76, 2.1.1.107 | - | -
SHCHF: sirohydrochlorin ferrochelatase | Fe2+ + sirohydrochlorin => 3 H+ + Siroheme | cytosol | 2.1.1.107, 1.3.1.76, 4.99.1.4 | - | -